EMBL GEMs Clostridium pasteurianum GL11: Exchange and demand reactions
Organism: Clostridium pasteurianum GL11
178 reactions.

Boundary reactions, extracellular space, both ways: D-Glucose; H2O; 2',3'-Cyclic AMP; 2',3'-Cyclic CMP; 2',3'-Cyclic GMP; 2',3'-Cyclic UMP; H+; 2 Hydroxymethyl phenol; 2-Phosphoglycolate; L-Leucine; 3'-AMP; 3'-cmp; 3'-GMP; 3 Hydroxyphenylacetic acid; L-alanine-D-glutamate-meso-2,6-diaminoheptanedioate; 3'-UMP; 4-Aminobenzoate; 4-Hydroxybenzoate; L-Alanine; Chloride; 5-Methylthio-D-ribose; 6-Phospho-D-gluconate; Dextrin; Starch; L-Arabinose; L Arabinitol; Acetoacetate; Acetaldehyde; Acetate; Choline; Phosphate; Riboflavin; Ammonium; Adenine; 2-Oxoglutarate; L-Malate; D-Alanyl-D-alanine; D-Alanine; L-Glutamine; Glycine; L-Serine; L-Threonine; L-Arginine; Cys-Gly; Maltose; Maltotriose; N-Acetyl-D-glucosamine(anhydrous)N-Acetylmuramic acid; D Arabinose; Fe3+; Arbutin; L-Lysine; Arsenite; Arsenate; Potassium; L-Proline; Cellobiose; Methanol; Alpha Methyl D glucoside; Beta Methylglucoside; Butyrate (n-C4:0); Benzoate; Calcium; 1,5-Diaminopentane; Catechol; Cellulose (n=4 repeating units); Choline sulfate; Citrate; L-Citrulline; Magnesium; Mn2+; Co2+; Zinc; Succinate; Formate; Oxalate; CO2; Cu2+; O2; L-Glutamate; Diacetyl; D-Lactate; D-Serine; Celluose (n=500 repeating units, beta-1,4 glc); D-Galacturonate; Ethanolamine; Ethanol; H2; Fe2+; Enterochelin; Fe-enterobactin; Folate; D-Fructose; Fumarate; Glycerophosphoglycerol; D-Galactose; Galactomannan(n=4 repeat units mannose, alpha-1,4 man); Galactomannan (n=600 repeat units mannose, alpha-1,4 man); Galactomannan(n=6 repeat units mannose, alpha-1,4 man); D-Glucosamine; Reduced glutathione; Glucomannan (n=4 repeat units, glc beta-1,4 man); Glucomannan (n=600 repeat units, glc beta-1,4 man); Glucomannan (n=6 repeat units, glc beta-1,4 man); D-Glucuronate; Beta-1,3/1,4-glucan (Barley, n=1500, Glc beta1->3,4 Glc); Beta-1,3/1,4-glucan (Barley, n=6, Glc beta1->3,4 Glc); Beta-1,3/1,4-glucan (Barley, n=4, Glc beta1->3,4 Glc); Glycerol 3-phosphate; Glycine betaine; Glycerol; Guanosine; Oxidized glutathione; Hydrogen peroxide; Guanine; Hydrogen sulfide; Protoheme; 4-Hydroxyphenylacetate; Hydroquinone; Hypoxanthine; Taurine; L-Isoleucine; Myo-Inositol; Lactose; L-Cysteate; Maltoheptaose; D-Mannose; Two linked disacharide pentapeptide murein units (uncrosslinked, middle of chain); Two disacharide linked murein units, pentapeptide crosslinked tetrapeptide (A2pm->D-ala) (middle of chain); Two disacharide linked murein units, pentapeptide corsslinked tripeptide (A2pm->A2pm) (middle of chain); Three linked disacharide pentapeptide murein units (uncrosslinked, middle of chain); Three disacharide linked murein units (pentapeptide crosslinked tetrapeptide (A2pm->D-ala) tetrapeptide corsslinked tetrapeptide (A2pm->D-ala)) (middle of chain); Two disacharide linked murein units, tetrapeptide corsslinked tetrapeptide (A2pm->D-ala) (middle of chain); Three disacharide linked murein units (tetrapeptide crosslinked tetrapeptide (A2pm->D-ala) & tetrapeptide corsslinked tetrapeptide (A2pm->D-ala)) (middle of chain); Two linked disacharide pentapeptide and tetrapeptide murein units (uncrosslinked, middle of chain); Two linked disacharide tetrapeptide murein units (uncrosslinked, middle of chain); Two linked disacharide tetrapeptide and tripeptide murein units (uncrosslinked, middle of chain); Two linked disacharide pentapeptide and tripeptide murein units (uncrosslinked, middle of chain); Melibiose; L-Methionine; L Methionine S oxide; Undecaprenyl-diphospho-N-acetylmuramoyl-(N-acetylglucosamine)-L-ala-D-glu-meso-2,6-diaminopimeloyl-D-ala-D-ala; Undecaprenyl diphosphate; Methanesulfonate; Nitrite; Nitrate; Nitric oxide; Undecaprenyl diphosphate galactose-rhamnose-mannose-abequose-acetyl; Phenylacetic acid; Propionate (n-C3:0); Putrescine.

Boundary reactions, extracellular space, both ways: Pullulan (n=1200 repeat units, alpha-1,4 and alph-1,6 bounds); Pyruvate; L-Tryptophan; L-Valine; Raffinose; Spermidine; Urea; D-Ribose; Salmochelin-S4-Fe-III; Salmochelin-S4; Salicin; D-Sorbitol; Sulfur; Sucrose; Thiamin; Toluene; Trehalose; Undecaprenyl phosphate; Uracil; Xylan (12 backbone units, 3 glcur side chain); Xylan (4 backbone units, 1 glcur side chain); Xylan (8 backbone units, 2 glcur side chain); D-Xylose.

Boundary reactions, cytosol, leaves the system: 2-Octaprenyl-6-hydroxyphenol; 4-Hydroxy-benzyl alcohol; 5'-deoxyribose; 4-hydroxy-5-methyl-3(2H)-furanone; Siroheme.